Organism: Mus musculus
Category: Metabolic
Propagated by homology from PW036147

## Description
A triglyceride (TG, triacylglycerol, TAG, or triacylglyceride) is an ester derived from glycerol and three fatty acids. Triglycerides are the main constituents of body fat in humans and other animals, as well as vegetable fat. They are also present in the blood to enable the bidirectional transference of adipose fat and blood glucose from the liver, and are a major component of human skin oils. (Wikipedia) De novo biosynthesis of triglycerides is also known as the phosphatidic acid pathway, and it is mainly associated with the liver and adipose tissue. All membrane-localized enzymes are coloured dark green in the image. First, dihydroxyacetone phosphate (or glycerone phosphate) from glycolysis is used by the cytosolic enzyme glycerol-3-phosphate dehydrogenase [NAD(+)] to synthesize sn-glycerol 3-phosphate. Second, the mitochondrial outer membrane enzyme glycerol-3-phosphate acyltransferase esterifies an acyl-group to the sn-1 position of sn-glycerol 3-phosphate to form 1-acyl-sn-glycerol 3-phosphate (lysophosphatidic acid or LPA). The next three steps are localized to the endoplasmic reticulum membrane. The enzyme 1-acyl-sn-glycerol-3-phosphate acyltransferase converts LPA into phosphatidic acid (1,2-diacyl-sn-glycerol 3-phosphate) by esterifying an acyl-group to the sn-2 position of the glycerol backbone. Next, magnesium-dependent phosphatidate phosphatase catalyzes the conversion of phosphatidic acid into diacylglycerol. Last, the enzyme diacylglycerol O-acyltransferase synthesizes triacylglycerol from diacylglycerol and a fatty acyl-CoA.

## Reactions among these elements
1. Dihydroxyacetone phosphate + NADH => Glycerol 3-phosphate + NAD; enzyme: Glycerol-3-phosphate dehydrogenase [NAD(+)], cytoplasmic (Gpd1)
2. Dihomo-γ-Linolenoyl-CoA + Glycerol 3-phosphate => Coenzyme A + LysoPA(20:3(8Z,11Z,14Z)/0:0); enzyme: Glycerol-3-phosphate acyltransferase (Gpam)
3. LysoPA(20:3(8Z,11Z,14Z)/0:0) + Tetracosanoyl-CoA   => Coenzyme A + PA(20:3(8Z,11Z,14Z)/24:0); enzyme: 1-Acyl-sn-glycerol-3-phosphate acyltransferase (Agpat2)
4. PA(20:3(8Z,11Z,14Z)/24:0) + Water => DG(20:3(8Z,11Z,14Z)/24:0/0:0) + Phosphate; enzyme: Phosphatidate phosphatase (Lpin1)
5. DG(20:3(8Z,11Z,14Z)/24:0/0:0) + Eicosatetraenoyl-CoA => TG(20:3(8Z,11Z,14Z)/24:0/20:4(8Z,11Z,14Z,17Z)) + Coenzyme A; enzyme: Diacylglycerol O-acyltransferase

## Proteins
Glycerol-3-phosphate dehydrogenase [NAD(+)], cytoplasmic (Gpd1, P13707); Glycerol-3-phosphate dehydrogenase [NAD(+)], cytoplasmic (Gpd1, Q5DTS5); Glycerol-3-phosphate acyltransferase; 1-acyl-sn-glycerol-3-phosphate acyltransferase

## Genes in the diagram
Gpam, Agpat1, Lpin1, Dgat1

## Metabolites
Coenzyme A; DG(20:3(8Z,11Z,14Z)/24:0/0:0); Dihomo-γ-Linolenoyl-CoA; Dihydroxyacetone phosphate; Eicosatetraenoyl-CoA; Glycerol 3-phosphate; Hydrogen Ion; LysoPA(20:3(8Z,11Z,14Z)/0:0); NAD; NADH; PA(20:3(8Z,11Z,14Z)/24:0); Phosphate; Tetracosanoyl-CoA  ; TG(20:3(8Z,11Z,14Z)/24:0/20:4(8Z,11Z,14Z,17Z)); Water

Pathway: De Novo Triacylglycerol Biosynthesis TG(20:3(8Z,11Z,14Z)/24:0/20:4(8Z,11Z,14Z,17Z)) (PW143255)